A KEGG organism pathway
Organism: Rickettsia endosymbiont of Culicoides impunctatus (Prokaryotes > Bacteria > Alphaproteobacteria > Rickettsia)
The steps and any description are KEGG's general ones. This genome's genes are matched to them by orthology.
Only part of this genome's gene assignments is listed here.

## Genes
  mraY (LF885_06330): phospho-N-acetylmuramoyl-pentapeptide-transferase [K01000; EC 2.7.8.13]
  LF885_06605: alanine racemase [K01775; EC 5.1.1.1]
  murG (LF885_01025): UDP-N-acetylglucosamine--N-acetylmuramyl-(pentapeptide) pyrophosphoryl-undecaprenol N-acetylglucosamine transferase [K02563; EC 2.4.1.227]

The pathway described above: Vancomycin resistance - Rickettsia endosymbiont of Culicoides impunctatus
KEGG pathway rem01502
Class: Human Diseases > Drug resistance: antimicrobial
